model (Unsaif/metabolic_modelling_advancements): Galactose metabolism
Organism: an organism or community that the file does not name
3 reactions.
The model file names no subsystems; reactions are grouped by the subsystem or pathway that their identifiers have in BiGG, VMH, KEGG or MetaCyc, so a group may be only a fragment of its pathway.

1. Galactose 1 phosphate uridylyltransferase (GALT), EC 2.7.7.64
   Alpha-D-Galactose 1-phosphate + H+ + UTP ⇌ Diphosphate + UDPgalactose  (cytosol)

2. Beta-glucuronidase (tryptophanyl) (GLCAASE3)
   H2O + Tryptophanyl-beta-D-glucuronide → D-Glucuronate + H+ + L-Tryptophan  (cytosol)

3. Glucuronosyltransferase (tryptophanyl) (GLCURT)
   L-Tryptophan + UDP-D-glucuronate ⇌ UDP + Tryptophanyl-beta-D-glucuronide  (cytosol)